One subsystem of JB_bin_12_pep (JianfengLiu1/Biohydrogen_GEMs_iMeta), a genome-scale metabolic model of an organism or community that the file does not name: 10 reactions and 9 genes.
The model file names no subsystems; reactions are grouped by the subsystem or pathway that their identifiers have in BiGG, VMH, KEGG or MetaCyc, so a group may be only a fragment of its pathway.

- 2-Dehydro-3-deoxy-D-gluconate 6-phosphate => Glyceraldehyde 3-phosphate + Pyruvate in the cytosol. 2-dehydro-3-deoxy-phosphogluconate aldolase (EC 4.1.2.14, 4.1.2.55), encoded by JB_bin_12_GM000363.
- Alpha-D-Ribose 5-phosphate + D-Xylulose 5-phosphate <=> Glyceraldehyde 3-phosphate + Sedoheptulose 7-phosphate in the cytosol. Transketolase (EC 2.2.1.1), no gene assigned.
- Sedoheptulose 1,7-bisphosphate <=> Dihydroxyacetone phosphate + D-Erythrose 4-phosphate in the cytosol. Sedoheptulose 1,7-bisphosphate D-glyceraldehyde-3-phosphate-lyase (EC 4.1.2.13), encoded by JB_bin_12_GM000453.
- Beta D glucose 6 phosphate + NADP+ => 6-phospho-D-glucono-1,5-lactone + H+ + NADPH in the cytosol. Beta-D-Glucose-6-phosphate NADP+ 1-oxoreductase (EC 1.1.1.363, 1.1.1.49), encoded by JB_bin_12_GM001107.
- D-Glucose 6-phosphate + NADP+ <=> 6-phospho-D-glucono-1,5-lactone + H+ + NADPH in the cytosol. Glucose 6-phosphate dehydrogenase (EC 1.1.1.363, 1.1.1.49), encoded by JB_bin_12_GM001107.
- 6-phospho-D-glucono-1,5-lactone + H2O => 6-Phospho-D-gluconate + H+ in the cytosol. 6-phosphogluconolactonase (EC 3.1.1.31), encoded by JB_bin_12_GM000138.
- 6-Phospho-D-gluconate + NADP+ => CO2 + NADPH + D-Ribulose 5-phosphate in the cytosol. Phosphogluconate dehydrogenase (EC 1.1.1.351, 1.1.1.44), encoded by JB_bin_12_GM000632 or JB_bin_12_GM001036.
- D-Ribulose 5-phosphate <=> D-Xylulose 5-phosphate in the cytosol. Ribulose 5-phosphate 3-epimerase (EC 5.1.3.1), encoded by JB_bin_12_GM001371.
- Alpha-D-Ribose 5-phosphate <=> D-Ribulose 5-phosphate in the cytosol. Ribose-5-phosphate isomerase (EC 5.3.1.6), encoded by JB_bin_12_GM000515.
- H2O + Sedoheptulose 1,7-bisphosphate => Phosphate + Sedoheptulose 7-phosphate in the cytosol. Sedoheptulose-bisphosphatase (EC 3.1.3.11, 3.1.3.37), encoded by JB_bin_12_GM000308.

Subsystem: Pentose phosphate pathway